lipid IVA biosynthesis (generic) in an organism or community that the file does not name
Subsystem of GCA_000018045.1 (dienerlab/2026_strain_course), a genome-scale metabolic model of an organism or community that the file does not name. It holds 6 reactions and 6 genes.

reaction | equation | compartment | EC | gene rule | PMID
(R)-3-Hydroxytetradecanoly-[acyl-carrier-protein]:UDP-N-acetyl-glucosamine 3-O-(3-hydroxytetradecanoyl)transferase | UDP-N-acetylglucosamine + HMA → UDP-3-O-(beta-hydroxymyristoyl)-N-acetylglucosamine + ACP | cytosol | 2.3.1.129 | CP000822_1_2646 | -
UDP-3-O-[(3R)-3-hydroxymyristoyl]-N-acetylglucosamine amidohydrolase | H2O + UDP-3-O-(beta-hydroxymyristoyl)-N-acetylglucosamine ⇌ Acetate + UDP-3-O-(beta-hydroxymyristoyl)-D-glucosamine | cytosol | 3.5.1.108 | CP000822_1_2728 | -
(3R)-3-hydroxymyristoyl-[acyl-carrier protein]:UDP-3-O-[(3R)-3-hydroxymyristoyl]-alpha-D-glucosamine N-acetyltransferase | UDP-3-O-(beta-hydroxymyristoyl)-D-glucosamine + HMA → H+ + UDP-2,3-bis(3-hydroxytetradecanoyl)glucosamine + ACP | cytosol | 2.3.1.191 | CP000822_1_2648 | -
UDP-2,3-bis[(3R)-3-hydroxymyristoyl]-alpha-D-glucosamine 2,3-bis[(3R)-3-hydroxymyristoyl]-beta-D-glucosaminyl 1-phosphate phosphohydrolase | H2O + UDP-2,3-bis(3-hydroxytetradecanoyl)glucosamine → 2 H+ + UMP + Lipid X | cytosol | 3.6.1.54 | CP000822_1_2179 | -
UDP-2,3-bis(3-hydroxytetradecanoyl)glucosamine:2,3-bis-(3-hydroxytetradecanoyl)-alpha-D-glucosaminyl-1-phosphate 2,3-bis(3-hydroxytetradecanoyl)-glucosaminyltransferase | UDP-2,3-bis(3-hydroxytetradecanoyl)glucosamine + Lipid X ⇌ UDP + Lipid A disaccharide | cytosol | 2.4.1.182 | CP000822_1_2645 | -
ATP:2,3,2',3'-tetrakis(3-hydroxytetradecanoyl)-D-glucosaminyl-beta-D-1,6-glucosaminyl-alpha-phosphate 4-O'-phosphotransferase | ATP + Lipid A disaccharide → H+ + ADP + Lipid IV(A) | cytosol | 2.7.1.130 | CP000822_1_1784 | -